Lysine biosynthesis in Halomonas campaniensis
Subsystem of KBase model GCF_000696485.1, a genome-scale metabolic model of Halomonas campaniensis. It holds 10 reactions and 8 genes.
The model file names no subsystems; reactions are grouped by the subsystem or pathway that their identifiers have in BiGG, VMH, KEGG or MetaCyc, so a group may be only a fragment of its pathway.

1. N6-Acetyl-LL-2,6-diaminoheptanedioate amidohydrolase, EC 3.5.1.47
   H2O + N-acetyl-LL-2,6-diaminopimelate ⇌ Acetate + LL-2,6-Diaminopimelate  (cytosol)
   Genes: FF32_RS05690 and FF32_RS04330

2. LL-2,6-Diaminoheptanedioate 2-epimerase, EC 5.1.1.7
   LL-2,6-Diaminopimelate ⇌ meso-2,6-Diaminopimelate  (cytosol)
   Genes: FF32_RS05455

3. UDP-N-acetylmuramoyl-L-alanyl-D-glutamate:(L)-meso-2,6-diaminoheptanedioate gamma-ligase (ADP-forming), EC 6.3.2.13
   ATP + meso-2,6-Diaminopimelate + UDP-N-acetylmuramoyl-L-alanyl-D-glutamate → ADP + Phosphate + H+ + UDP-N-acetylmuramoyl-L-alanyl-D-gamma-glutamyl-meso-2-6-diaminopimelate  (cytosol)
   Genes: FF32_RS17005

4. UDP-N-acetylmuramoyl-L-alanyl-D-glutamyl-meso-2,6-diaminoheptanedioate:D-alanyl-D-alanine ligase(ADP-forming), EC 6.3.2.10, 6.3.2.15
   ATP + Ala-Ala + UDP-N-acetylmuramoyl-L-alanyl-D-gamma-glutamyl-meso-2-6-diaminopimelate → ADP + Phosphate + H+ + UDP-N-acetylmuramoyl-L-alanyl-D-glutamyl-6-carboxy-L-lysyl-D-alanyl- D-alanine  (cytosol)

5. meso-2,6-diaminoheptanedioate carboxy-lyase (L-lysine-forming), EC 4.1.1.20
   H+ + meso-2,6-Diaminopimelate → CO2 + L-Lysine  (cytosol)
   Genes: FF32_RS05460

6. N-Succinyl-LL-2,6-diaminoheptanedioate amidohydrolase, EC 3.5.1.18
   H2O + N-Succinyl-L-2,6-diaminopimelate ⇌ Succinate + LL-2,6-Diaminopimelate  (cytosol)
   Genes: FF32_RS08545

7. rxn03012, EC 3.5.99.-
   L-2-Amino-6-oxopimelate → H2O + H+ + tetrahydrodipicolinate  (cytosol)

8. Succinyl-CoA:2,3,4,5-tetrahydropyridine-2,6-dicarboxylate N-succinyltransferase, EC 2.3.1.117
   H2O + Succinyl-CoA + tetrahydrodipicolinate ⇌ CoA + N-Succinyl-L-2-amino-6-oxopimelate  (cytosol)
   Genes: FF32_RS08550

9. N-Succinyl-L-2,6-diaminoheptanedioate:2-oxoglutarate amino-transferase, EC 2.6.1.17
   2-Oxoglutarate + N-Succinyl-L-2,6-diaminopimelate ⇌ L-Glutamate + N-Succinyl-L-2-amino-6-oxopimelate  (cytosol)
   Genes: FF32_RS00940

10. 2,3,4,5-Tetrahydrodipicolinate:NADP+ oxidoreductase, EC 1.3.1.26
   NADPH + H+ + Dihydrodipicolinate → NADP + tetrahydrodipicolinate  (cytosol)